One subsystem of AGORA2 Streptococcus agalactiae FSL S3 023, a genome-scale metabolic model of Streptococcus agalactiae FSL S3 023, version 2.01: 7 reactions and 11 genes.

1. Aminobutyraldehyde Dehydrogenase, EC 1.2.1.-, 1.2.1.19, 1.2.1.3
   4-Aminobutanal + H2O + NAD+ → 4-Aminobutanoate + 2 H+ + NADH  (cytosol)
   Genes: WP_000323650.1 or (WP_000542448.1 or SAG0036_RS111635)

2. 4-Aminobutyraldehyde:nad[c]+ oxidoreductase, EC 1.2.1.3
   4-Aminobutanal + H2O + NADP+ ⇌ 4-Aminobutanoate + 2 H+ + NADPH  (cytosol)
   Genes: WP_000323650.1

3. beta-Alanyl-CoA cmmonia-lyase
   beta-Alanyl-CoA ⇌ H+ + Ammonium + acryloyl-CoA(4-)  (cytosol)
   Genes: WP_000164582.1 or SAG0036_RS110765

4. beta-Alanyl-N(pai)-methyl-L-histidine hydrolase
   Anserine + H2O ⇌ 3-Methylhistidine + beta-alanine  (cytosol)
   Genes: SAG0036_RS112875

5. N-(D-1-carboxyethyl)-beta-alanine:NAD+ oxidoreductase(beta-alanine-forming)
   beta-Alanopine + H2O + NAD+ ⇌ beta-alanine + H+ + NADH + Pyruvate  (cytosol)
   Genes: SAG0036_RS114305 or QOR44_RS06445 or WP_000358401.1

6. N-Acetyl-beta-alanine amidohydrolase
   H2O + N-Acetyl-beta-alanine ⇌ Acetate + beta-alanine  (cytosol)
   Genes: nagA or SAG0036_RS116835

7. Beta-Aminopropion Aldehyde:NAD+ Oxidoreductase
   beta-Aminopropion aldehyde + H2O + NAD+ → beta-alanine + 2 H+ + NADH  (cytosol)
   Genes: WP_000323650.1

Subsystem: Beta-alanine metabolism